Reactions with no subsystem in an organism or community that the file does not name (part 45 of 113)
Subsystem of modelKMX_galactosidase (edkerk/pcSecYeastSpecies), a genome-scale metabolic model of an organism or community that the file does not name. It holds 17129 reactions and 738 genes.

- KLMA_10548_OG_M1_M9_misf_G4 -> KLMA_10548_OG_M1_M9_misf_G5 in the endoplasmic reticulum. KLMA_10548_OG_M1_M9_Survaliancecplx formation of misfoled protein_Yos9p_Hrd3p_Hrd1p_Usa1p_Der1p, no gene assigned.
- KLMA 10548 misfolding -> KLMA 10548 subunit in the cytoplasm. KLMA_10548_degradation_misfolding_c, no gene assigned.
- 1245 ATP + 1245 H2O + KLMA 10548 subunit -> 1245 H+ + 1245 ADP + 1245 phosphate + 46 L-glycine + 69 L-serine + 54 L-glutamate + 24 L-glutamine + 56 L-aspartate + 50 L-alanine + 33 L-asparagine + 33 L-arginine + 74 L-threonine + 8 L-cysteine + 26 L-tryptophan + 25 L-methionine + 102 L-leucine + 69 L-valine + 83 L-isoleucine + 33 L-lysine + 43 L-proline + 27 L-histidine + 58 L-phenylalanine + 46 L-tyrosine in the cytoplasm. r_KLMA_10548_subunit_degradation, no gene assigned.
- KLMA_10548_OG_M1_M9_misf -> KLMA_10548_OG_M1_M9_misf2 in the endoplasmic reticulum. KLMA 10548 OG M1 M9 cycle accumulation, no gene assigned.
- 3 GDP-alpha-D-mannose[Golgi] + KLMA 10548 OG M1 M8[Golgi] -> 3 GDP[Golgi] + KLMA 10548 OG M1 M8 GNG G1[Golgi] in the Golgi. KLMA 10548 OG M1 M8 GLNG Golgi N linked glycosylation I sec Och1p complex, no gene assigned.
- 3 GDP-alpha-D-mannose[Golgi] + KLMA 10548 OG M1 M8 GNG G1[Golgi] -> 3 GDP[Golgi] + KLMA 10548 OG M1 M8 GNG G2[Golgi] in the Golgi. KLMA 10548 OG M1 M8 GLNG Golgi N linked glycosylation II sec MPOLI complex, no gene assigned.
- 23.4 GDP-alpha-D-mannose[Golgi] + KLMA 10548 OG M1 M8 GNG G2[Golgi] -> 23.4 GDP[Golgi] + KLMA 10548 OG M1 M8 GNG G3[Golgi] in the Golgi. KLMA 10548 OG M1 M8 GLNG Golgi N linked glycosylation III sec MPoLII complex, no gene assigned.
- 3 GDP-alpha-D-mannose[Golgi] + KLMA 10548 OG M1 M8 GNG G3[Golgi] -> 3 GDP[Golgi] + KLMA 10548 OG M1 M8 GNG G4[Golgi] in the Golgi. KLMA 10548 OG M1 M8 GLNG Golgi N linked glycosylation II sec Mnn1p Mnn2p Mnn5p complex, no gene assigned.
- 3 GDP-alpha-D-mannose[Golgi] + KLMA 10548 OG M1 M8 GNG G4[Golgi] -> 3 GDP[Golgi] + KLMA 10548 OG M1 M8 GNG G4 GOG G1[Golgi] in the Golgi. KLMA 10548 OG M1 M8 GNG G4 GLOG Golgi O linked manosylation I sec Kre2p ktr1p ktr3p complex, no gene assigned.
- 2 GDP-alpha-D-mannose[Golgi] + KLMA 10548 OG M1 M8 GNG G4 GOG G1[Golgi] -> 2 GDP[Golgi] + KLMA 10548 OG M1 M8 GNG G4 GOG G2[Golgi] in the Golgi. KLMA 10548 OG M1 M8 GNG G4 GLOG Golgi O linked manosylation II sec Mnn1p complex, no gene assigned.
- KLMA 10548 OG M1 M8 GNG G4 GOG G2[Golgi] -> KLMA 10548 OG M1 M8 GNG G4 GOG G2 mature[Golgi] in the Golgi. KLMA_10548_OG_M1_M8_GNG_G4_GOG_G2 Mature, no gene assigned.
- KLMA_10618_misf -> KLMA_10618_misf_G1 in the endoplasmic reticulum. KLMA_10618_ERAD2B, no gene assigned.
- KLMA_10618_misf_G1 -> KLMA_10618_misf_G2 in the endoplasmic reticulum. KLMA_10618_ER no real function3, no gene assigned.
- KLMA_10618_misf_G2 -> KLMA_10618_misf_G3 in the endoplasmic reticulum. KLMA_10618_ER no real function4, no gene assigned.
- KLMA_10618_misf_G3 -> KLMA_10618_misf_G4 in the endoplasmic reticulum. KLMA 10618 GPImisfoldII, no gene assigned.
- KLMA_10618_misf_G4 -> KLMA_10618_misf_G5 in the endoplasmic reticulum. KLMA 10618 sec Cue1p Ubc6p Ubc7p Hrd1p Hrd3p Der1p complex, no gene assigned.
- KLMA_10618_misf_G4 -> KLMA_10618_misf_G5 in the endoplasmic reticulum. KLMA_10618_ERADM2_sec_Cue1p_Ubc6p_Ubc7p_Doa10p_complex, no gene assigned.
- KLMA 10618 misf G6 -> KLMA 10618 misfolding in the cytoplasm. KLMA 10618 ERAD sec Dsk2p Rad23p Uba1p complex, no gene assigned.
- KLMA 10618 misfolding -> KLMA 10618 subunit in the cytoplasm. KLMA_10618_degradation_misfolding_c, no gene assigned.
- 192 ATP + 192 H2O + KLMA 10618 subunit -> 192 H+ + 192 ADP + 192 phosphate + 8 L-glycine + 11 L-serine + 9 L-glutamate + 11 L-glutamine + 4 L-aspartate + 6 L-alanine + 7 L-asparagine + 2 L-arginine + 10 L-threonine + L-cysteine + 3 L-tryptophan + L-methionine + 16 L-leucine + 9 L-valine + 9 L-isoleucine + 17 L-lysine + L-proline + 2 L-histidine + 13 L-phenylalanine + 9 L-tyrosine in the cytoplasm. r_KLMA_10618_subunit_degradation, no gene assigned.
- KLMA_10618_misf -> KLMA_10618_misf2 in the endoplasmic reticulum. KLMA_10618_cycle_accumulation, no gene assigned.
- KLMA_10618[Golgi] -> KLMA 10618 mature[Golgi] in the Golgi. KLMA_10618 Mature, no gene assigned.
- KLMA 10706 peptide -> KLMA 10706 folding in the nucleus. KLMA_10706 folding into n, no gene assigned.
- KLMA 10706 folding -> KLMA 10706 misfolding in the nucleus. KLMA_10706 Misfolding, no gene assigned.
- KLMA 10706 misfolding -> KLMA 10706 subunit in the nucleus. KLMA_10706 Misfolding, no gene assigned.
- KLMA 10585 folding [cytoplasm] + KLMA 10706 folding [nucleus] + KLMA 30059 folding [cytoplasm] + KLMA 10531 folding [cytoplasm] + KLMA 70365 folding [cytoplasm] + KLMA 80402 folding [nucleus] + KLMA 50157 folding [cytoplasm] + KLMA 50143 folding [cytoplasm] + KLMA 80401 folding [cytoplasm] + KLMA 30466 folding [cytoplasm] + KLMA 10286 folding [cytoplasm] + KLMA 30184 folding [cytoplasm] + KLMA 70422 folding [cytoplasm] + KLMA 40609 folding [cytoplasm] + KLMA 30469 folding [cytoplasm] + KLMA 50418 folding [cytoplasm] + KLMA 20656 folding [cytoplasm] + KLMA 70234 folding [cytoplasm] + KLMA 60430 folding [cytoplasm] + KLMA 30478 folding [cytoplasm] + KLMA 10631 folding [cytoplasm] + KLMA 60411 folding [cytoplasm] + KLMA 70440 folding [cytoplasm] + KLMA 40493 folding [cytoplasm] + KLMA 20084 folding [cytoplasm] + KLMA 80354 folding [cytoplasm] + KLMA 40435 folding [nucleus] + KLMA 30649 folding [cytoplasm] + KLMA 20540 folding [cytoplasm] + KLMA 20661 folding [cytoplasm] + KLMA 70092 folding [cytoplasm] + KLMA 70322 folding [cytoplasm] + KLMA 10507 folding [cytoplasm] + KLMA 60407 folding [cytoplasm] + KLMA 20112 folding [cytoplasm] + KLMA 20340 folding [cytoplasm] + KLMA 30594 folding [cytoplasm] + KLMA 70315 folding [cytoplasm] + KLMA 60008 folding [cytoplasm] + KLMA 20443 folding [nucleus] + KLMA 20031 folding [cytoplasm] + KLMA 30128 folding [nucleus] -> Mach_proteasome_complex[c] [cytoplasm]. Mach_proteasome_complex_formation, no gene assigned.
- KLMA_10751_misf -> KLMA_10751_misf_G1 in the endoplasmic reticulum. KLMA_10751_ERAD2B, no gene assigned.
- KLMA_10751_misf_G1 -> KLMA_10751_misf_G2 in the endoplasmic reticulum. KLMA_10751_ER no real function3, no gene assigned.
- KLMA_10751_misf_G2 -> KLMA_10751_misf_G3 in the endoplasmic reticulum. KLMA_10751_ER no real function4, no gene assigned.
- KLMA_10751_misf_G3 -> KLMA_10751_misf_G4 in the endoplasmic reticulum. KLMA 10751 GPImisfoldII, no gene assigned.
- KLMA_10751_misf_G4 -> KLMA_10751_misf_G5 in the endoplasmic reticulum. KLMA 10751 sec Cue1p Ubc6p Ubc7p Hrd1p Hrd3p Der1p complex, no gene assigned.
- KLMA_10751_misf_G4 -> KLMA_10751_misf_G5 in the endoplasmic reticulum. KLMA_10751_ERADM2_sec_Cue1p_Ubc6p_Ubc7p_Doa10p_complex, no gene assigned.
- KLMA 10751 misf G6 -> KLMA 10751 misfolding in the cytoplasm. KLMA 10751 ERAD sec Dsk2p Rad23p Uba1p complex, no gene assigned.
- KLMA 10751 misfolding -> KLMA 10751 subunit in the cytoplasm. KLMA_10751_degradation_misfolding_c, no gene assigned.
- 218 ATP + 218 H2O + KLMA 10751 subunit -> 218 H+ + 218 ADP + 218 phosphate + 11 L-glycine + 15 L-serine + 6 L-glutamate + 6 L-glutamine + 6 L-aspartate + 7 L-alanine + 4 L-asparagine + 7 L-arginine + 7 L-threonine + 7 L-tryptophan + 5 L-methionine + 25 L-leucine + 10 L-valine + 16 L-isoleucine + 8 L-lysine + 3 L-proline + 5 L-histidine + 9 L-phenylalanine + 12 L-tyrosine in the cytoplasm. r_KLMA_10751_subunit_degradation, no gene assigned.
- KLMA_10751_misf -> KLMA_10751_misf2 in the endoplasmic reticulum. KLMA_10751_cycle_accumulation, no gene assigned.
- KLMA_10751[Golgi] -> KLMA 10751 mature[Golgi] in the Golgi. KLMA_10751 Mature, no gene assigned.
- KLMA_10779_misf -> KLMA_10779_misf_G1 in the endoplasmic reticulum. KLMA_10779_ERAD2B, no gene assigned.
- KLMA_10779_misf_G1 -> KLMA_10779_misf_G2 in the endoplasmic reticulum. KLMA_10779_ER no real function3, no gene assigned.
- KLMA_10779_misf_G2 -> KLMA_10779_misf_G3 in the endoplasmic reticulum. KLMA_10779_ER no real function4, no gene assigned.
- KLMA_10779_misf_G3 -> KLMA_10779_misf_G4 in the endoplasmic reticulum. KLMA 10779 GPImisfoldII, no gene assigned.
- KLMA_10779_misf_G4 -> KLMA_10779_misf_G5 in the endoplasmic reticulum. KLMA_10779_Survaliancecplx formation of misfoled protein_Yos9p_Hrd3p_Hrd1p_Usa1p_Der1p, no gene assigned.
- KLMA 10779 misf G6 -> KLMA 10779 misfolding in the cytoplasm. KLMA 10779 ERAD sec Dsk2p Rad23p Uba1p complex, no gene assigned.
- KLMA 10779 misfolding -> KLMA 10779 subunit in the cytoplasm. KLMA_10779_degradation_misfolding_c, no gene assigned.
- 3060 ATP + 3060 H2O + KLMA 10779 subunit -> 3060 H+ + 3060 ADP + 3060 phosphate + 90 L-glycine + 305 L-serine + 204 L-glutamate + 133 L-glutamine + 128 L-aspartate + 139 L-alanine + 155 L-asparagine + 63 L-arginine + 131 L-threonine + L-cysteine + 14 L-tryptophan + 30 L-methionine + 159 L-leucine + 158 L-valine + 112 L-isoleucine + 140 L-lysine + 212 L-proline + 66 L-histidine + 54 L-phenylalanine + 61 L-tyrosine in the cytoplasm. r_KLMA_10779_subunit_degradation, no gene assigned.
- KLMA_10779_misf -> KLMA_10779_misf2 in the endoplasmic reticulum. KLMA_10779_cycle_accumulation, no gene assigned.
- KLMA_10779[Golgi] -> KLMA 10779 mature[Golgi] in the Golgi. KLMA_10779 Mature, no gene assigned.
- KLMA_10793_misf -> KLMA_10793_misf_G1 in the endoplasmic reticulum. KLMA_10793_ERAD2B, no gene assigned.
- KLMA_10793_misf_G1 -> KLMA_10793_misf_G2 in the endoplasmic reticulum. KLMA_10793_ER no real function3, no gene assigned.
- KLMA_10793_misf_G2 -> KLMA_10793_misf_G3 in the endoplasmic reticulum. KLMA_10793_ER no real function4, no gene assigned.
- KLMA_10793_misf_G3 -> KLMA_10793_misf_G4 in the endoplasmic reticulum. KLMA 10793 GPImisfoldII, no gene assigned.
- KLMA_10793_misf_G4 -> KLMA_10793_misf_G5 in the endoplasmic reticulum. KLMA 10793 sec Cue1p Ubc6p Ubc7p Hrd1p Hrd3p Der1p complex, no gene assigned.
- KLMA_10793_misf_G4 -> KLMA_10793_misf_G5 in the endoplasmic reticulum. KLMA_10793_ERADM2_sec_Cue1p_Ubc6p_Ubc7p_Doa10p_complex, no gene assigned.
- KLMA 10793 misf G6 -> KLMA 10793 misfolding in the cytoplasm. KLMA 10793 ERAD sec Dsk2p Rad23p Uba1p complex, no gene assigned.
- KLMA 10793 misfolding -> KLMA 10793 subunit in the cytoplasm. KLMA_10793_degradation_misfolding_c, no gene assigned.
- 319 ATP + 319 H2O + KLMA 10793 subunit -> 319 H+ + 319 ADP + 319 phosphate + 12 L-glycine + 19 L-serine + 11 L-glutamate + 9 L-glutamine + 10 L-aspartate + 15 L-alanine + 8 L-asparagine + 11 L-arginine + 7 L-threonine + 4 L-cysteine + 4 L-tryptophan + 4 L-methionine + 32 L-leucine + 14 L-valine + 13 L-isoleucine + 25 L-lysine + 15 L-proline + 5 L-histidine + 15 L-phenylalanine + 14 L-tyrosine in the cytoplasm. r_KLMA_10793_subunit_degradation, no gene assigned.
- KLMA_10793_misf -> KLMA_10793_misf2 in the endoplasmic reticulum. KLMA_10793_cycle_accumulation, no gene assigned.
- KLMA_10793[Golgi] -> KLMA 10793 mature[Golgi] in the Golgi. KLMA_10793 Mature, no gene assigned.
- KLMA_20068_OG_M1_M9_misf -> KLMA_20068_OG_M1_M9_misf_G1 in the endoplasmic reticulum. KLMA 20068 OG M1 M9 ERAD2B, no gene assigned.
- KLMA_20068_OG_M1_M9_misf_G3 -> KLMA_20068_OG_M1_M9_misf_G4 in the endoplasmic reticulum. KLMA 20068 OG M1 M9 GPImisfoldII, no gene assigned.
- KLMA_20068_OG_M1_M9_misf_G4 -> KLMA_20068_OG_M1_M9_misf_G5 in the endoplasmic reticulum. KLMA 20068 OG M1 M9 sec Cue1p Ubc6p Ubc7p Hrd1p Hrd3p Der1p complex, no gene assigned.
- KLMA_20068_OG_M1_M9_misf_G4 -> KLMA_20068_OG_M1_M9_misf_G5 in the endoplasmic reticulum. KLMA 20068 OG M1 M9 ERADM2 sec Cue1p Ubc6p Ubc7p Doa10p complex, no gene assigned.
- KLMA 20068 misfolding -> KLMA 20068 subunit in the cytoplasm. KLMA_20068_degradation_misfolding_c, no gene assigned.
- 234 ATP + 234 H2O + KLMA 20068 subunit -> 234 H+ + 234 ADP + 234 phosphate + 12 L-glycine + 23 L-serine + 14 L-glutamate + 9 L-glutamine + 10 L-aspartate + 10 L-alanine + 12 L-asparagine + 15 L-arginine + 9 L-threonine + 2 L-tryptophan + 7 L-methionine + 11 L-leucine + 10 L-valine + 5 L-isoleucine + 10 L-lysine + 12 L-proline + 3 L-histidine + 3 L-phenylalanine + 4 L-tyrosine in the cytoplasm. r_KLMA_20068_subunit_degradation, no gene assigned.
- KLMA_20068_OG_M1_M9_misf -> KLMA_20068_OG_M1_M9_misf2 in the endoplasmic reticulum. KLMA 20068 OG M1 M9 cycle accumulation, no gene assigned.
- 3 GDP-alpha-D-mannose[Golgi] + KLMA 20068 OG M1 M8[Golgi] -> 3 GDP[Golgi] + KLMA 20068 OG M1 M8 GNG G1[Golgi] in the Golgi. KLMA 20068 OG M1 M8 GLNG Golgi N linked glycosylation I sec Och1p complex, no gene assigned.
- 3 GDP-alpha-D-mannose[Golgi] + KLMA 20068 OG M1 M8 GNG G1[Golgi] -> 3 GDP[Golgi] + KLMA 20068 OG M1 M8 GNG G2[Golgi] in the Golgi. KLMA 20068 OG M1 M8 GLNG Golgi N linked glycosylation II sec MPOLI complex, no gene assigned.
- 23.4 GDP-alpha-D-mannose[Golgi] + KLMA 20068 OG M1 M8 GNG G2[Golgi] -> 23.4 GDP[Golgi] + KLMA 20068 OG M1 M8 GNG G3[Golgi] in the Golgi. KLMA 20068 OG M1 M8 GLNG Golgi N linked glycosylation III sec MPoLII complex, no gene assigned.
- 3 GDP-alpha-D-mannose[Golgi] + KLMA 20068 OG M1 M8 GNG G3[Golgi] -> 3 GDP[Golgi] + KLMA 20068 OG M1 M8 GNG G4[Golgi] in the Golgi. KLMA 20068 OG M1 M8 GLNG Golgi N linked glycosylation II sec Mnn1p Mnn2p Mnn5p complex, no gene assigned.
- 3 GDP-alpha-D-mannose[Golgi] + KLMA 20068 OG M1 M8 GNG G4[Golgi] -> 3 GDP[Golgi] + KLMA 20068 OG M1 M8 GNG G4 GOG G1[Golgi] in the Golgi. KLMA 20068 OG M1 M8 GNG G4 GLOG Golgi O linked manosylation I sec Kre2p ktr1p ktr3p complex, no gene assigned.
- 2 GDP-alpha-D-mannose[Golgi] + KLMA 20068 OG M1 M8 GNG G4 GOG G1[Golgi] -> 2 GDP[Golgi] + KLMA 20068 OG M1 M8 GNG G4 GOG G2[Golgi] in the Golgi. KLMA 20068 OG M1 M8 GNG G4 GLOG Golgi O linked manosylation II sec Mnn1p complex, no gene assigned.
- KLMA 20068 OG M1 M8 GNG G4 GOG G2[Golgi] -> KLMA 20068 OG M1 M8 GNG G4 GOG G2 mature[Golgi] in the Golgi. KLMA_20068_OG_M1_M8_GNG_G4_GOG_G2 Mature, no gene assigned.
- KLMA_20068_mature -> KLMA_20068_folding in the endoplasmic reticulum. KLMA_20068_OG_M1_M8_GNG_G4_GOG_G2_mature_GLER3_final demand, no gene assigned.
- KLMA_20353_M9_misf -> KLMA_20353_M9_misf_G1 in the endoplasmic reticulum. KLMA 20353 M9 ERAD2B, no gene assigned.
- KLMA_20353_M9_misf_G3 -> KLMA_20353_M9_misf_G4 in the endoplasmic reticulum. KLMA 20353 M9 GPImisfoldII, no gene assigned.
- KLMA_20353_M9_misf_G4 -> KLMA_20353_M9_misf_G5 in the endoplasmic reticulum. KLMA_20353_M9_Survaliancecplx formation of misfoled protein_Yos9p_Hrd3p_Hrd1p_Usa1p_Der1p, no gene assigned.
- KLMA 20353 misfolding -> KLMA 20353 subunit in the cytoplasm. KLMA_20353_degradation_misfolding_c, no gene assigned.
- 509 ATP + 509 H2O + KLMA 20353 subunit -> 509 H+ + 509 ADP + 509 phosphate + 10 L-glycine + 30 L-serine + 46 L-glutamate + 15 L-glutamine + 29 L-aspartate + 19 L-alanine + 30 L-asparagine + 16 L-arginine + 12 L-threonine + 4 L-cysteine + 5 L-tryptophan + 4 L-methionine + 35 L-leucine + 27 L-valine + 29 L-isoleucine + 32 L-lysine + 14 L-proline + 7 L-histidine + 19 L-phenylalanine + 10 L-tyrosine in the cytoplasm. r_KLMA_20353_subunit_degradation, no gene assigned.
- KLMA_20353_M9_misf -> KLMA_20353_M9_misf2 in the endoplasmic reticulum. KLMA 20353 M9 cycle accumulation, no gene assigned.
- GDP-alpha-D-mannose[Golgi] + KLMA 20353 M8[Golgi] -> GDP[Golgi] + KLMA 20353 M8 GNG G1[Golgi] in the Golgi. KLMA 20353 M8 GLNG Golgi N linked glycosylation I sec Och1p complex, no gene assigned.
- GDP-alpha-D-mannose[Golgi] + KLMA 20353 M8 GNG G1[Golgi] -> GDP[Golgi] + KLMA 20353 M8 GNG G2[Golgi] in the Golgi. KLMA 20353 M8 GLNG Golgi N linked glycosylation II sec MPOLI complex, no gene assigned.
- 7.8 GDP-alpha-D-mannose[Golgi] + KLMA 20353 M8 GNG G2[Golgi] -> 7.8 GDP[Golgi] + KLMA 20353 M8 GNG G3[Golgi] in the Golgi. KLMA 20353 M8 GLNG Golgi N linked glycosylation III sec MPoLII complex, no gene assigned.
- GDP-alpha-D-mannose[Golgi] + KLMA 20353 M8 GNG G3[Golgi] -> GDP[Golgi] + KLMA 20353 M8 GNG G4[Golgi] in the Golgi. KLMA 20353 M8 GLNG Golgi N linked glycosylation II sec Mnn1p Mnn2p Mnn5p complex, no gene assigned.
- KLMA 20353 M8 GNG G4[Golgi] -> KLMA 20353 M8 GNG G4 mature[Golgi] in the Golgi. KLMA_20353_M8_GNG_G4 Mature, no gene assigned.
- KLMA_20353_mature -> KLMA_20353_folding in the endoplasmic reticulum. KLMA_20353_M8_GNG_G4_mature_GLER3_final demand, no gene assigned.
- KLMA_20382_M9_misf -> KLMA_20382_M9_misf_G1 in the endoplasmic reticulum. KLMA 20382 M9 ERAD2B, no gene assigned.
- KLMA_20382_M9_misf_G3 -> KLMA_20382_M9_misf_G4 in the endoplasmic reticulum. KLMA 20382 M9 GPImisfoldII, no gene assigned.
- KLMA_20382_M9_misf_G4 -> KLMA_20382_M9_misf_G5 in the endoplasmic reticulum. KLMA 20382 M9 sec Cue1p Ubc6p Ubc7p Hrd1p Hrd3p Der1p complex, no gene assigned.
- KLMA_20382_M9_misf_G4 -> KLMA_20382_M9_misf_G5 in the endoplasmic reticulum. KLMA 20382 M9 ERADM2 sec Cue1p Ubc6p Ubc7p Doa10p complex, no gene assigned.
- KLMA 20382 misfolding -> KLMA 20382 subunit in the cytoplasm. KLMA_20382_degradation_misfolding_c, no gene assigned.
- 318 ATP + 318 H2O + KLMA 20382 subunit -> 318 H+ + 318 ADP + 318 phosphate + 14 L-glycine + 29 L-serine + 13 L-glutamate + 9 L-glutamine + 9 L-aspartate + 20 L-alanine + 10 L-asparagine + 2 L-arginine + 16 L-threonine + L-tryptophan + L-methionine + 30 L-leucine + 20 L-valine + 15 L-isoleucine + 18 L-lysine + 8 L-proline + 4 L-histidine + 20 L-phenylalanine + 7 L-tyrosine in the cytoplasm. r_KLMA_20382_subunit_degradation, no gene assigned.
- KLMA_20382_M9_misf -> KLMA_20382_M9_misf2 in the endoplasmic reticulum. KLMA 20382 M9 cycle accumulation, no gene assigned.
- GDP-alpha-D-mannose[Golgi] + KLMA 20382 M8[Golgi] -> GDP[Golgi] + KLMA 20382 M8 GNG G1[Golgi] in the Golgi. KLMA 20382 M8 GLNG Golgi N linked glycosylation I sec Och1p complex, no gene assigned.
- GDP-alpha-D-mannose[Golgi] + KLMA 20382 M8 GNG G1[Golgi] -> GDP[Golgi] + KLMA 20382 M8 GNG G2[Golgi] in the Golgi. KLMA 20382 M8 GLNG Golgi N linked glycosylation II sec MPOLI complex, no gene assigned.
- 7.8 GDP-alpha-D-mannose[Golgi] + KLMA 20382 M8 GNG G2[Golgi] -> 7.8 GDP[Golgi] + KLMA 20382 M8 GNG G3[Golgi] in the Golgi. KLMA 20382 M8 GLNG Golgi N linked glycosylation III sec MPoLII complex, no gene assigned.
- GDP-alpha-D-mannose[Golgi] + KLMA 20382 M8 GNG G3[Golgi] -> GDP[Golgi] + KLMA 20382 M8 GNG G4[Golgi] in the Golgi. KLMA 20382 M8 GLNG Golgi N linked glycosylation II sec Mnn1p Mnn2p Mnn5p complex, no gene assigned.
- KLMA 20382 M8 GNG G4[Golgi] -> KLMA 20382 M8 GNG G4 mature[Golgi] in the Golgi. KLMA_20382_M8_GNG_G4 Mature, no gene assigned.
- KLMA_20419_peptide -> KLMA_20419_folding in the lipid particle. KLMA_20419 folding into lp, no gene assigned.
- KLMA_20419_folding -> KLMA_20419_misfolding in the lipid particle. KLMA_20419 Misfolding, no gene assigned.
- KLMA_20419_misfolding -> KLMA_20419_subunit in the lipid particle. KLMA_20419 Misfolding, no gene assigned.
- KLMA_20497_M9_misf -> KLMA_20497_M9_misf_G1 in the endoplasmic reticulum. KLMA 20497 M9 ERAD2B, no gene assigned.
- KLMA_20497_M9_misf_G3 -> KLMA_20497_M9_misf_G4 in the endoplasmic reticulum. KLMA 20497 M9 GPImisfoldII, no gene assigned.
- KLMA_20497_M9_misf_G4 -> KLMA_20497_M9_misf_G5 in the endoplasmic reticulum. KLMA 20497 M9 sec Cue1p Ubc6p Ubc7p Hrd1p Hrd3p Der1p complex, no gene assigned.
- KLMA_20497_M9_misf_G4 -> KLMA_20497_M9_misf_G5 in the endoplasmic reticulum. KLMA 20497 M9 ERADM2 sec Cue1p Ubc6p Ubc7p Doa10p complex, no gene assigned.
- KLMA 20497 misfolding -> KLMA 20497 subunit in the cytoplasm. KLMA_20497_degradation_misfolding_c, no gene assigned.
- 482 ATP + 482 H2O + KLMA 20497 subunit -> 482 H+ + 482 ADP + 482 phosphate + 19 L-glycine + 34 L-serine + 8 L-glutamate + 12 L-glutamine + 6 L-aspartate + 20 L-alanine + 13 L-asparagine + 9 L-arginine + 16 L-threonine + 5 L-cysteine + 7 L-tryptophan + 11 L-methionine + 58 L-leucine + 26 L-valine + 33 L-isoleucine + 11 L-lysine + 22 L-proline + 4 L-histidine + 35 L-phenylalanine + 23 L-tyrosine in the cytoplasm. r_KLMA_20497_subunit_degradation, no gene assigned.
- KLMA_20497_M9_misf -> KLMA_20497_M9_misf2 in the endoplasmic reticulum. KLMA 20497 M9 cycle accumulation, no gene assigned.
- 2 GDP-alpha-D-mannose[Golgi] + KLMA 20497 M8[Golgi] -> 2 GDP[Golgi] + KLMA 20497 M8 GNG G1[Golgi] in the Golgi. KLMA 20497 M8 GLNG Golgi N linked glycosylation I sec Och1p complex, no gene assigned.
- 2 GDP-alpha-D-mannose[Golgi] + KLMA 20497 M8 GNG G1[Golgi] -> 2 GDP[Golgi] + KLMA 20497 M8 GNG G2[Golgi] in the Golgi. KLMA 20497 M8 GLNG Golgi N linked glycosylation II sec MPOLI complex, no gene assigned.
- 15.6 GDP-alpha-D-mannose[Golgi] + KLMA 20497 M8 GNG G2[Golgi] -> 15.6 GDP[Golgi] + KLMA 20497 M8 GNG G3[Golgi] in the Golgi. KLMA 20497 M8 GLNG Golgi N linked glycosylation III sec MPoLII complex, no gene assigned.
- 2 GDP-alpha-D-mannose[Golgi] + KLMA 20497 M8 GNG G3[Golgi] -> 2 GDP[Golgi] + KLMA 20497 M8 GNG G4[Golgi] in the Golgi. KLMA 20497 M8 GLNG Golgi N linked glycosylation II sec Mnn1p Mnn2p Mnn5p complex, no gene assigned.
- KLMA 20497 M8 GNG G4[Golgi] -> KLMA 20497 M8 GNG G4 mature[Golgi] in the Golgi. KLMA_20497_M8_GNG_G4 Mature, no gene assigned.
- KLMA_20518_M9_misf -> KLMA_20518_M9_misf_G1 in the endoplasmic reticulum. KLMA 20518 M9 ERAD2B, no gene assigned.
- KLMA_20518_M9_misf_G3 -> KLMA_20518_M9_misf_G4 in the endoplasmic reticulum. KLMA 20518 M9 GPImisfoldII, no gene assigned.
- KLMA_20518_M9_misf_G4 -> KLMA_20518_M9_misf_G5 in the endoplasmic reticulum. KLMA 20518 M9 sec Cue1p Ubc6p Ubc7p Hrd1p Hrd3p Der1p complex, no gene assigned.
- KLMA_20518_M9_misf_G4 -> KLMA_20518_M9_misf_G5 in the endoplasmic reticulum. KLMA 20518 M9 ERADM2 sec Cue1p Ubc6p Ubc7p Doa10p complex, no gene assigned.
- KLMA 20518 misfolding -> KLMA 20518 subunit in the cytoplasm. KLMA_20518_degradation_misfolding_c, no gene assigned.
- 570 ATP + 570 H2O + KLMA 20518 subunit -> 570 H+ + 570 ADP + 570 phosphate + 28 L-glycine + 33 L-serine + 23 L-glutamate + 10 L-glutamine + 33 L-aspartate + 19 L-alanine + 26 L-asparagine + 20 L-arginine + 25 L-threonine + 5 L-cysteine + 16 L-tryptophan + 10 L-methionine + 40 L-leucine + 15 L-valine + 27 L-isoleucine + 22 L-lysine + 19 L-proline + 17 L-histidine + 24 L-phenylalanine + 28 L-tyrosine in the cytoplasm. r_KLMA_20518_subunit_degradation, no gene assigned.
- KLMA_20518_M9_misf -> KLMA_20518_M9_misf2 in the endoplasmic reticulum. KLMA 20518 M9 cycle accumulation, no gene assigned.
- 4 GDP-alpha-D-mannose[Golgi] + KLMA 20518 M8[Golgi] -> 4 GDP[Golgi] + KLMA 20518 M8 GNG G1[Golgi] in the Golgi. KLMA 20518 M8 GLNG Golgi N linked glycosylation I sec Och1p complex, no gene assigned.
- 4 GDP-alpha-D-mannose[Golgi] + KLMA 20518 M8 GNG G1[Golgi] -> 4 GDP[Golgi] + KLMA 20518 M8 GNG G2[Golgi] in the Golgi. KLMA 20518 M8 GLNG Golgi N linked glycosylation II sec MPOLI complex, no gene assigned.
- 31.2 GDP-alpha-D-mannose[Golgi] + KLMA 20518 M8 GNG G2[Golgi] -> 31.2 GDP[Golgi] + KLMA 20518 M8 GNG G3[Golgi] in the Golgi. KLMA 20518 M8 GLNG Golgi N linked glycosylation III sec MPoLII complex, no gene assigned.
- 4 GDP-alpha-D-mannose[Golgi] + KLMA 20518 M8 GNG G3[Golgi] -> 4 GDP[Golgi] + KLMA 20518 M8 GNG G4[Golgi] in the Golgi. KLMA 20518 M8 GLNG Golgi N linked glycosylation II sec Mnn1p Mnn2p Mnn5p complex, no gene assigned.
- KLMA 20518 M8 GNG G4[Golgi] -> KLMA 20518 M8 GNG G4 mature[Golgi] in the Golgi. KLMA_20518_M8_GNG_G4 Mature, no gene assigned.
- KLMA_20518_mature -> KLMA_20518_folding in the endoplasmic reticulum. KLMA_20518_M8_GNG_G4_mature_GLER3_final demand, no gene assigned.
- KLMA_20562_misf -> KLMA_20562_misf_G1 in the endoplasmic reticulum. KLMA_20562_ERAD2B, no gene assigned.
- KLMA_20562_misf_G1 -> KLMA_20562_misf_G2 in the endoplasmic reticulum. KLMA_20562_ER no real function3, no gene assigned.
- KLMA_20562_misf_G2 -> KLMA_20562_misf_G3 in the endoplasmic reticulum. KLMA_20562_ER no real function4, no gene assigned.
- KLMA_20562_misf_G3 -> KLMA_20562_misf_G4 in the endoplasmic reticulum. KLMA 20562 GPImisfoldII, no gene assigned.
- KLMA_20562_misf_G4 -> KLMA_20562_misf_G5 in the endoplasmic reticulum. KLMA_20562_Survaliancecplx formation of misfoled protein_Yos9p_Hrd3p_Hrd1p_Usa1p_Der1p, no gene assigned.
- KLMA 20562 misf G6 -> KLMA 20562 misfolding in the cytoplasm. KLMA 20562 ERAD sec Dsk2p Rad23p Uba1p complex, no gene assigned.
- KLMA 20562 misfolding -> KLMA 20562 subunit in the cytoplasm. KLMA_20562_degradation_misfolding_c, no gene assigned.
- 318 ATP + 318 H2O + KLMA 20562 subunit -> 318 H+ + 318 ADP + 318 phosphate + 11 L-glycine + 24 L-serine + 15 L-glutamate + 13 L-glutamine + 12 L-aspartate + 12 L-alanine + 16 L-asparagine + 11 L-arginine + 19 L-threonine + 3 L-cysteine + L-tryptophan + 8 L-methionine + 17 L-leucine + 14 L-valine + 19 L-isoleucine + 10 L-lysine + 13 L-proline + 7 L-histidine + 11 L-phenylalanine + 10 L-tyrosine in the cytoplasm. r_KLMA_20562_subunit_degradation, no gene assigned.
- KLMA_20562_misf -> KLMA_20562_misf2 in the endoplasmic reticulum. KLMA_20562_cycle_accumulation, no gene assigned.
- KLMA_20562[Golgi] -> KLMA 20562 mature[Golgi] in the Golgi. KLMA_20562 Mature, no gene assigned.
- KLMA_20562_mature -> KLMA_20562_folding in the endoplasmic reticulum. KLMA_20562_mature_GLER3_final demand, no gene assigned.
- KLMA 70054 folding [vacuole] + KLMA 70075 folding [cytoplasm] + KLMA 20651 folding [cytoplasm] + KLMA 30248 folding[Golgi] [Golgi] + KLMA_40448_folding [endoplasmic reticulum] + KLMA 50462 folding [nucleus] + KLMA_60380_folding [endoplasmic reticulum] + KLMA_20562_folding [endoplasmic reticulum] + KLMA 60239 folding [cytoplasm] -> sec_Ypt1p_Uso1p_bug1p_Bet3p_Bet5p_Trs20p_Trs23p_Trs31p_Trs33p_complex[Golgi membrane] [Golgi membrane]. sec_Ypt1p_Uso1p_bug1p_Bet3p_Bet5p_Trs20p_Trs23p_Trs31p_Trs33p_complex_formation, no gene assigned.
- PDI-ox + KLMA_20667_Kar2ATPcplx -> PDI + KLMA_20667_DSB in the endoplasmic reticulum. KLMA_20667_DSB_PDI_II_PDI1_ERV2_Ero1p_complex Formation of folding complex with Kar2ATP and disulfide bond formation, no gene assigned.
- KLMA_20667_DSB_M9_misf_G3 -> KLMA_20667_DSB_M9_misf_G4 in the endoplasmic reticulum. KLMA 20667 DSB M9 GPImisfoldII, no gene assigned.
- KLMA_20667_DSB_M9_misf_G4 -> KLMA_20667_DSB_M9_misf_G5 in the endoplasmic reticulum. KLMA_20667_DSB_M9_Survaliancecplx formation of misfoled protein_Yos9p_Hrd3p_Hrd1p_Usa1p_Der1p, no gene assigned.
- KLMA 20667 misfolding -> KLMA 20667 subunit in the cytoplasm. KLMA_20667_degradation_misfolding_c, no gene assigned.
- 691 ATP + 691 H2O + KLMA 20667 subunit -> 691 H+ + 691 ADP + 691 phosphate + 24 L-glycine + 41 L-serine + 43 L-glutamate + 19 L-glutamine + 42 L-aspartate + 21 L-alanine + 38 L-asparagine + 19 L-arginine + 29 L-threonine + 14 L-cysteine + 11 L-tryptophan + 9 L-methionine + 44 L-leucine + 29 L-valine + 24 L-isoleucine + 45 L-lysine + 18 L-proline + 6 L-histidine + 39 L-phenylalanine + 18 L-tyrosine in the cytoplasm. r_KLMA_20667_subunit_degradation, no gene assigned.
- 5 GDP-alpha-D-mannose[Golgi] + KLMA 20667 DSB M8[Golgi] -> 5 GDP[Golgi] + KLMA 20667 DSB M8 GNG G1[Golgi] in the Golgi. KLMA 20667 DSB M8 GLNG Golgi N linked glycosylation I sec Och1p complex, no gene assigned.
- 5 GDP-alpha-D-mannose[Golgi] + KLMA 20667 DSB M8 GNG G1[Golgi] -> 5 GDP[Golgi] + KLMA 20667 DSB M8 GNG G2[Golgi] in the Golgi. KLMA 20667 DSB M8 GLNG Golgi N linked glycosylation II sec MPOLI complex, no gene assigned.
- 39 GDP-alpha-D-mannose[Golgi] + KLMA 20667 DSB M8 GNG G2[Golgi] -> 39 GDP[Golgi] + KLMA 20667 DSB M8 GNG G3[Golgi] in the Golgi. KLMA 20667 DSB M8 GLNG Golgi N linked glycosylation III sec MPoLII complex, no gene assigned.
- 5 GDP-alpha-D-mannose[Golgi] + KLMA 20667 DSB M8 GNG G3[Golgi] -> 5 GDP[Golgi] + KLMA 20667 DSB M8 GNG G4[Golgi] in the Golgi. KLMA 20667 DSB M8 GLNG Golgi N linked glycosylation II sec Mnn1p Mnn2p Mnn5p complex, no gene assigned.
- KLMA 20667 DSB M8 GNG G4[Golgi] -> KLMA 20667 DSB M8 GNG G4 mature[Golgi] in the Golgi. KLMA_20667_DSB_M8_GNG_G4 Mature, no gene assigned.
- KLMA 30127 peptide -> KLMA 30127 folding in the vacuole. KLMA_30127 folding into v, no gene assigned.
- KLMA 50522 folding [vacuole] + KLMA 60505 folding[Golgi] [Golgi] + KLMA 20264 folding [cytoplasm] + KLMA 30180 folding [cytoplasm] + KLMA 50374 folding [cytoplasm] + KLMA 70168 folding [cytoplasm] + KLMA 20081 folding [cytoplasm] + KLMA 50557 folding [cytoplasm] + KLMA 30694 folding [cytoplasm] + KLMA 30171 folding [cytoplasm] + KLMA 20078 folding [cytoplasm] + KLMA 30127 folding [vacuole] -> sec Arf1p Sec3p Sec5p Sec6p Sec8p Sec10p Sec15p Exo70p Exo84p Sec4p Chc1p Clc1p complex [cytoplasm]. sec_Arf1p_Sec3p_Sec5p_Sec6p_Sec8p_Sec10p_Sec15p_Exo70p_Exo84p_Sec4p_Chc1p_Clc1p_complex_formation, no gene assigned.
- KLMA 30127 folding -> KLMA 30127 misfolding in the vacuole. KLMA_30127 Misfolding, no gene assigned.
- KLMA 30127 misfolding -> KLMA 30127 subunit in the vacuole. KLMA_30127 Misfolding, no gene assigned.
- KLMA_30141_misf -> KLMA_30141_misf_G1 in the endoplasmic reticulum. KLMA_30141_ERAD2B, no gene assigned.
- KLMA_30141_misf_G1 -> KLMA_30141_misf_G2 in the endoplasmic reticulum. KLMA_30141_ER no real function3, no gene assigned.
- KLMA_30141_misf_G2 -> KLMA_30141_misf_G3 in the endoplasmic reticulum. KLMA_30141_ER no real function4, no gene assigned.
- KLMA_30141_misf_G3 -> KLMA_30141_misf_G4 in the endoplasmic reticulum. KLMA 30141 GPImisfoldII, no gene assigned.
- KLMA_30141_misf_G4 -> KLMA_30141_misf_G5 in the endoplasmic reticulum. KLMA_30141_Survaliancecplx formation of misfoled protein_Yos9p_Hrd3p_Hrd1p_Usa1p_Der1p, no gene assigned.
- KLMA 30141 misf G6 -> KLMA 30141 misfolding in the cytoplasm. KLMA 30141 ERAD sec Dsk2p Rad23p Uba1p complex, no gene assigned.
- KLMA 30141 misfolding -> KLMA 30141 subunit in the cytoplasm. KLMA_30141_degradation_misfolding_c, no gene assigned.
- 236 ATP + 236 H2O + KLMA 30141 subunit -> 236 H+ + 236 ADP + 236 phosphate + 10 L-glycine + 12 L-serine + 11 L-glutamate + 8 L-glutamine + 13 L-aspartate + 5 L-alanine + 11 L-asparagine + 13 L-arginine + 13 L-threonine + 2 L-cysteine + 2 L-tryptophan + L-methionine + 15 L-leucine + 22 L-valine + 6 L-isoleucine + 8 L-lysine + 4 L-proline + 4 L-histidine + 13 L-phenylalanine + 10 L-tyrosine in the cytoplasm. r_KLMA_30141_subunit_degradation, no gene assigned.
- KLMA_30141_misf -> KLMA_30141_misf2 in the endoplasmic reticulum. KLMA_30141_cycle_accumulation, no gene assigned.
- KLMA_30141[Golgi] -> KLMA 30141 mature[Golgi] in the Golgi. KLMA_30141 Mature, no gene assigned.
- KLMA_30248_misf -> KLMA_30248_misf_G1 in the endoplasmic reticulum. KLMA_30248_ERAD2B, no gene assigned.
- KLMA_30248_misf_G1 -> KLMA_30248_misf_G2 in the endoplasmic reticulum. KLMA_30248_ER no real function3, no gene assigned.
- KLMA_30248_misf_G2 -> KLMA_30248_misf_G3 in the endoplasmic reticulum. KLMA_30248_ER no real function4, no gene assigned.
- KLMA_30248_misf_G3 -> KLMA_30248_misf_G4 in the endoplasmic reticulum. KLMA 30248 GPImisfoldII, no gene assigned.
- KLMA_30248_misf_G4 -> KLMA_30248_misf_G5 in the endoplasmic reticulum. KLMA_30248_Survaliancecplx formation of misfoled protein_Yos9p_Hrd3p_Hrd1p_Usa1p_Der1p, no gene assigned.
- KLMA 30248 misf G6 -> KLMA 30248 misfolding in the cytoplasm. KLMA 30248 ERAD sec Dsk2p Rad23p Uba1p complex, no gene assigned.
- KLMA 30248 misfolding -> KLMA 30248 subunit in the cytoplasm. KLMA_30248_degradation_misfolding_c, no gene assigned.
- 270 ATP + 270 H2O + KLMA 30248 subunit -> 270 H+ + 270 ADP + 270 phosphate + 10 L-glycine + 22 L-serine + 12 L-glutamate + 6 L-glutamine + 12 L-aspartate + 9 L-alanine + 14 L-asparagine + 7 L-arginine + 16 L-threonine + 5 L-cysteine + 3 L-tryptophan + 6 L-methionine + 21 L-leucine + 14 L-valine + 13 L-isoleucine + 14 L-lysine + 7 L-proline + L-histidine + 11 L-phenylalanine + 6 L-tyrosine in the cytoplasm. r_KLMA_30248_subunit_degradation, no gene assigned.
- KLMA_30248_misf -> KLMA_30248_misf2 in the endoplasmic reticulum. KLMA_30248_cycle_accumulation, no gene assigned.
- KLMA_30248[Golgi] -> KLMA 30248 mature[Golgi] in the Golgi. KLMA_30248 Mature, no gene assigned.
- KLMA 30248 mature[Golgi] -> KLMA 30248 folding[Golgi] in the Golgi. KLMA 30248 mature transportFromGolgiToOthercompartment, no gene assigned.
- KLMA_30417_misf -> KLMA_30417_misf_G1 in the endoplasmic reticulum. KLMA_30417_ERAD2B, no gene assigned.
- KLMA_30417_misf_G1 -> KLMA_30417_misf_G2 in the endoplasmic reticulum. KLMA_30417_ER no real function3, no gene assigned.
- KLMA_30417_misf_G2 -> KLMA_30417_misf_G3 in the endoplasmic reticulum. KLMA_30417_ER no real function4, no gene assigned.
- KLMA_30417_misf_G3 -> KLMA_30417_misf_G4 in the endoplasmic reticulum. KLMA 30417 GPImisfoldII, no gene assigned.
- KLMA_30417_misf_G4 -> KLMA_30417_misf_G5 in the endoplasmic reticulum. KLMA_30417_Survaliancecplx formation of misfoled protein_Yos9p_Hrd3p_Hrd1p_Usa1p_Der1p, no gene assigned.
- KLMA 30417 misf G6 -> KLMA 30417 misfolding in the cytoplasm. KLMA 30417 ERAD sec Dsk2p Rad23p Uba1p complex, no gene assigned.
- KLMA 30417 misfolding -> KLMA 30417 subunit in the cytoplasm. KLMA_30417_degradation_misfolding_c, no gene assigned.
- 791 ATP + 791 H2O + KLMA 30417 subunit -> 791 H+ + 791 ADP + 791 phosphate + 36 L-glycine + 67 L-serine + 35 L-glutamate + 32 L-glutamine + 37 L-aspartate + 34 L-alanine + 46 L-asparagine + 14 L-arginine + 31 L-threonine + 4 L-cysteine + 5 L-tryptophan + 13 L-methionine + 60 L-leucine + 45 L-valine + 26 L-isoleucine + 59 L-lysine + 14 L-proline + 9 L-histidine + 29 L-phenylalanine + 14 L-tyrosine in the cytoplasm. r_KLMA_30417_subunit_degradation, no gene assigned.
- KLMA_30417_misf -> KLMA_30417_misf2 in the endoplasmic reticulum. KLMA_30417_cycle_accumulation, no gene assigned.
- KLMA_30417[Golgi] -> KLMA 30417 mature[Golgi] in the Golgi. KLMA_30417 Mature, no gene assigned.
- KLMA_30483_misf -> KLMA_30483_misf_G1 in the endoplasmic reticulum. KLMA_30483_ERAD2B, no gene assigned.
- KLMA_30483_misf_G1 -> KLMA_30483_misf_G2 in the endoplasmic reticulum. KLMA_30483_ER no real function3, no gene assigned.
- KLMA_30483_misf_G2 -> KLMA_30483_misf_G3 in the endoplasmic reticulum. KLMA_30483_ER no real function4, no gene assigned.
- KLMA_30483_misf_G3 -> KLMA_30483_misf_G4 in the endoplasmic reticulum. KLMA 30483 GPImisfoldII, no gene assigned.
- KLMA_30483_misf_G4 -> KLMA_30483_misf_G5 in the endoplasmic reticulum. KLMA 30483 sec Cue1p Ubc6p Ubc7p Hrd1p Hrd3p Der1p complex, no gene assigned.
- KLMA_30483_misf_G4 -> KLMA_30483_misf_G5 in the endoplasmic reticulum. KLMA_30483_ERADM2_sec_Cue1p_Ubc6p_Ubc7p_Doa10p_complex, no gene assigned.
- KLMA 30483 misf G6 -> KLMA 30483 misfolding in the cytoplasm. KLMA 30483 ERAD sec Dsk2p Rad23p Uba1p complex, no gene assigned.
- KLMA 30483 misfolding -> KLMA 30483 subunit in the cytoplasm. KLMA_30483_degradation_misfolding_c, no gene assigned.
- 438 ATP + 438 H2O + KLMA 30483 subunit -> 438 H+ + 438 ADP + 438 phosphate + 21 L-glycine + 37 L-serine + 20 L-glutamate + 18 L-glutamine + 9 L-aspartate + 28 L-alanine + 19 L-asparagine + 9 L-arginine + 25 L-threonine + L-cysteine + L-tryptophan + 9 L-methionine + 29 L-leucine + 17 L-valine + 23 L-isoleucine + 23 L-lysine + 16 L-proline + 4 L-histidine + 18 L-phenylalanine + 11 L-tyrosine in the cytoplasm. r_KLMA_30483_subunit_degradation, no gene assigned.
- KLMA_30483_misf -> KLMA_30483_misf2 in the endoplasmic reticulum. KLMA_30483_cycle_accumulation, no gene assigned.
- KLMA_30483[Golgi] -> KLMA 30483 mature[Golgi] in the Golgi. KLMA_30483 Mature, no gene assigned.
- KLMA_30502_OG_M1_M9_misf -> KLMA_30502_OG_M1_M9_misf_G1 in the endoplasmic reticulum. KLMA 30502 OG M1 M9 ERAD2B, no gene assigned.
- KLMA_30502_OG_M1_M9_misf_G3 -> KLMA_30502_OG_M1_M9_misf_G4 in the endoplasmic reticulum. KLMA 30502 OG M1 M9 GPImisfoldII, no gene assigned.
- KLMA_30502_OG_M1_M9_misf_G4 -> KLMA_30502_OG_M1_M9_misf_G5 in the endoplasmic reticulum. KLMA 30502 OG M1 M9 sec Cue1p Ubc6p Ubc7p Hrd1p Hrd3p Der1p complex, no gene assigned.
- KLMA_30502_OG_M1_M9_misf_G4 -> KLMA_30502_OG_M1_M9_misf_G5 in the endoplasmic reticulum. KLMA 30502 OG M1 M9 ERADM2 sec Cue1p Ubc6p Ubc7p Doa10p complex, no gene assigned.
- KLMA 30502 misfolding -> KLMA 30502 subunit in the cytoplasm. KLMA_30502_degradation_misfolding_c, no gene assigned.
- 1281 ATP + 1281 H2O + KLMA 30502 subunit -> 1281 H+ + 1281 ADP + 1281 phosphate + 28 L-glycine + 152 L-serine + 106 L-glutamate + 22 L-glutamine + 58 L-aspartate + 66 L-alanine + 48 L-asparagine + 15 L-arginine + 120 L-threonine + 3 L-cysteine + L-tryptophan + 12 L-methionine + 61 L-leucine + 89 L-valine + 65 L-isoleucine + 62 L-lysine + 28 L-proline + 17 L-histidine + 20 L-phenylalanine + 14 L-tyrosine in the cytoplasm. r_KLMA_30502_subunit_degradation, no gene assigned.
- KLMA_30502_OG_M1_M9_misf -> KLMA_30502_OG_M1_M9_misf2 in the endoplasmic reticulum. KLMA 30502 OG M1 M9 cycle accumulation, no gene assigned.
- 5 GDP-alpha-D-mannose[Golgi] + KLMA 30502 OG M1 M8[Golgi] -> 5 GDP[Golgi] + KLMA 30502 OG M1 M8 GNG G1[Golgi] in the Golgi. KLMA 30502 OG M1 M8 GLNG Golgi N linked glycosylation I sec Och1p complex, no gene assigned.
- 5 GDP-alpha-D-mannose[Golgi] + KLMA 30502 OG M1 M8 GNG G1[Golgi] -> 5 GDP[Golgi] + KLMA 30502 OG M1 M8 GNG G2[Golgi] in the Golgi. KLMA 30502 OG M1 M8 GLNG Golgi N linked glycosylation II sec MPOLI complex, no gene assigned.
- 39 GDP-alpha-D-mannose[Golgi] + KLMA 30502 OG M1 M8 GNG G2[Golgi] -> 39 GDP[Golgi] + KLMA 30502 OG M1 M8 GNG G3[Golgi] in the Golgi. KLMA 30502 OG M1 M8 GLNG Golgi N linked glycosylation III sec MPoLII complex, no gene assigned.
- 5 GDP-alpha-D-mannose[Golgi] + KLMA 30502 OG M1 M8 GNG G3[Golgi] -> 5 GDP[Golgi] + KLMA 30502 OG M1 M8 GNG G4[Golgi] in the Golgi. KLMA 30502 OG M1 M8 GLNG Golgi N linked glycosylation II sec Mnn1p Mnn2p Mnn5p complex, no gene assigned.